quinate degradation I in an organism or community that the file does not name
Subsystem of bin_009 (David-Lee86/min-com-choc), a genome-scale metabolic model of an organism or community that the file does not name. It holds 3 reactions and 3 genes.

- L-quinate + a quinone → 3-dehydroquinate + a quinol in the cytosol. NAD(P)+-independent quinate dehydrogenase, encoded by (bin_009_contig23_36570_37802_+) or (bin_009_contig23_37940_38902_+).
- 3-dehydroquinate → H2O + 3-dehydroshikimate in the cytosol. 3-Dehydroquinate hydro-lyase, encoded by bin_009_contig2_18244_18702_-.
- 3-dehydroshikimate → protocatechuate + H2O in the cytosol. 3-Dehydroshikimate hydro-lyase, no gene assigned.

Genes: bin_009_contig23_36570_37802_+, bin_009_contig23_37940_38902_+, bin_009_contig2_18244_18702_-